One subsystem of iEco1339_MG1655 (cslavenc/allofbiologyateth), a genome-scale metabolic model of Escherichia coli str. K-12 substr. MG1655: 164 reactions and 146 genes.

1. acyl-carrier protein synthase, EC 2.7.8.7
   apoprotein + CoA → H+ + acyl carrier protein + Adenosine 3',5'-bisphosphate  (cytosol)
   Genes: (acpS) or (acpT)

2. 4-amino-4-deoxychorismate synthase
   L-Glutamine + chorismate → 4-amino-4-deoxychorismate + L-Glutamate  (cytosol)
   Genes: pabB and pabA

3. 4-aminobenzoate synthase
   4-amino-4-deoxychorismate → H+ + 4-Aminobenzoate + Pyruvate  (cytosol)
   Genes: pabC

4. dihydropteroate synthase, EC 2.5.1.15
   6-hydroxymethyl-dihydropterin pyrophosphate + 4-Aminobenzoate → Dihydropteroate + Diphosphate  (cytosol)
   Genes: folP

5. dihydrofolate synthase, EC 6.3.2.12
   ATP + Dihydropteroate + L-Glutamate → 7,8-Dihydrofolate + Phosphate + H+ + ADP  (cytosol)
   Genes: folC

6. dihydrofolate reductase, EC 1.5.1.3
   H+ + 7,8-Dihydrofolate + NADPH ⇌ 5,6,7,8-Tetrahydrofolate + NADP+  (cytosol)
   Genes: (folA) or (folM)

7. 1-deoxy-D-xylulose 5-phosphate synthase
   H+ + Glyceraldehyde 3-phosphate + Pyruvate → 1-deoxy-D-xylulose 5-phosphate + CO2  (cytosol)
   Genes: dxs

8. 1-deoxy-D-xylulose reductoisomerase
   H+ + 1-deoxy-D-xylulose 5-phosphate + NADPH → NADP+ + 2-C-methyl-D-erythritol 4-phosphate  (cytosol)
   Genes: dxr

9. 2-C-methyl-D-erythritol 4-phosphate cytidylyltransferase
   H+ + 2-C-methyl-D-erythritol 4-phosphate + CTP → Diphosphate + 4-(cytidine 5'-diphospho)-2-C-methyl-D-erythritol  (cytosol)
   Genes: ispD

10. 4-(cytidine 5'-diphospho)-2-C-methyl-D-erythritol kinase
   ATP + 4-(cytidine 5'-diphospho)-2-C-methyl-D-erythritol → ADP + 2-phospho-4-(cytidine 5'-diphospho)-2-C-methyl-D-erythritol + H+  (cytosol)
   Genes: ispE

11. 2-C-methyl-D-erythritol 2,4-cyclodiphosphate synthase
   2-phospho-4-(cytidine 5'-diphospho)-2-C-methyl-D-erythritol → CMP + 2-C-methyl-D-erythritol 2,4-cyclodiphosphate  (cytosol)
   Genes: ispF

12. 2C-methyl-D-erythritol 2,4 cyclodiphosphate dehydratase
   NADH + 2-C-methyl-D-erythritol 2,4-cyclodiphosphate → 1-hydroxy-2-methyl-2-(E)-butenyl 4-diphosphate + NAD+ + H2O  (cytosol)
   Genes: ispG

13. 1-hydroxy-2-methyl-2-(E)-butenyl 4-diphosphate reductase (dmpp)
   NADH + H+ + 1-hydroxy-2-methyl-2-(E)-butenyl 4-diphosphate → Dimethylallyl diphosphate + NAD+ + H2O  (cytosol)
   Genes: ispH

14. dimethylallyltranstransferase, EC 2.5.1.1
   Dimethylallyl diphosphate + Isopentenyl diphosphate → Geranyl diphosphate + Diphosphate  (cytosol)
   Genes: ispA

15. geranyltranstransferase, EC 2.5.1.10
   Isopentenyl diphosphate + Geranyl diphosphate → Farnesyl diphosphate + Diphosphate  (cytosol)
   Genes: ispA

16. Heme O synthase
   Farnesyl diphosphate + Protoheme + H2O → Diphosphate + Heme O  (cytosol)
   Genes: cyoE

17. Octaprenyl pyrophosphate synthase
   Farnesyl diphosphate + 5 Isopentenyl diphosphate → 5 Diphosphate + all-trans-Octaprenyl diphosphate  (cytosol)
   Genes: ispB

18. 1,4-dihydroxy-2-naphthoate octaprenyltransferase
   1,4-Dihydroxy-2-naphthoate + H+ + all-trans-Octaprenyl diphosphate → CO2 + 2-Demethylmenaquinol 8 + Diphosphate  (cytosol)
   Genes: menA

19. S-adenosylmethione:2-demthylmenaquinole methyltransferase (menaquinone 8)
   2-Demethylmenaquinol 8 + S-Adenosyl-L-methionine → Menaquinol 8 + H+ + S-Adenosyl-L-homocysteine  (cytosol)
   Genes: ubiE

20. Hydroxybenzoate octaprenyltransferase
   all-trans-Octaprenyl diphosphate + 4-Hydroxybenzoate → 3-Octaprenyl-4-hydroxybenzoate + Diphosphate  (cytosol)
   Genes: ubiA

21. Octaprenyl-hydroxybenzoate decarboxylase
   3-Octaprenyl-4-hydroxybenzoate + H+ → CO2 + 2-Octaprenylphenol  (cytosol)
   Genes: (ubiD) or (ubiX)

22. 2-Octaprenylphenol hydroxylase
   0.5 O2 + 2-Octaprenylphenol → 2-Octaprenyl-6-hydroxyphenol  (cytosol)
   Genes: ubiB

23. 2-octaprenyl-6-hydroxyphenol methylase
   2-Octaprenyl-6-hydroxyphenol + S-Adenosyl-L-methionine → S-Adenosyl-L-homocysteine + 2-Octaprenyl-6-methoxyphenol + H+  (cytosol)
   Genes: ubiG

24. 2-octaprenyl-6-methoxyphenol hydroxylase
   2-Octaprenyl-6-methoxyphenol + 0.5 O2 → 2-Octaprenyl-6-methoxy-1,4-benzoquinol  (cytosol)
   Genes: ubiH

25. 2-Octaprenyl-6-methoxy-benzoquinol methylase
   2-Octaprenyl-6-methoxy-1,4-benzoquinol + S-Adenosyl-L-methionine → S-Adenosyl-L-homocysteine + 2-Octaprenyl-3-methyl-6-methoxy- 1,4-benzoquinol + H+  (cytosol)
   Genes: ubiE

26. 2-Octaprenyl-3-methyl-6-methoxy-1,4-benzoquinol hydroxylase
   2-Octaprenyl-3-methyl-6-methoxy- 1,4-benzoquinol + 0.5 O2 → 2-Octaprenyl-3-methyl-5-hydroxy-6-methoxy-1,4-benzoquinol  (cytosol)
   Genes: ubiF

27. 3-Dimethylubiquinonol 3-methyltransferase
   2-Octaprenyl-3-methyl-5-hydroxy-6-methoxy-1,4-benzoquinol + S-Adenosyl-L-methionine → S-Adenosyl-L-homocysteine + H+ + Ubiquinol-8  (cytosol)
   Genes: ubiG

28. 2-Octaprenyl-3-methyl-6-methoxy-1,4-benzoquinol hydroxylase (anaerobic)
   2 ATP + 2-Octaprenyl-3-methyl-6-methoxy- 1,4-benzoquinol + 3 H2O + NAD+ → NADH + 2 Phosphate + 2-Octaprenyl-3-methyl-5-hydroxy-6-methoxy-1,4-benzoquinol + 3 H+ + 2 ADP  (cytosol)
   Genes: NONE

29. 2-octaprenyl-6-methoxyphenol hydroxylase (anaerobic)
   2 ATP + NAD+ + 3 H2O + 2-Octaprenyl-6-methoxyphenol → NADH + 2 Phosphate + 2-Octaprenyl-6-methoxy-1,4-benzoquinol + 3 H+ + 2 ADP  (cytosol)
   Genes: NONE

30. 2-Octaprenylphenol hydroxylase (anaerobic)
   2 ATP + NAD+ + 3 H2O + 2-Octaprenylphenol → NADH + 2 Phosphate + 2-Octaprenyl-6-hydroxyphenol + 3 H+ + 2 ADP  (cytosol)
   Genes: NONE

31. Undecaprenyl diphosphate synthase
   Farnesyl diphosphate + 8 Isopentenyl diphosphate → 8 Diphosphate + Undecaprenyl diphosphate  (cytosol)
   Genes: ispU

32. isopentenyl-diphosphate D-isomerase, EC 5.3.3.2
   Isopentenyl diphosphate ⇌ Dimethylallyl diphosphate  (cytosol)
   Genes: idi

33. 1-hydroxy-2-methyl-2-(E)-butenyl 4-diphosphate reductase (ipdp)
   NADH + H+ + 1-hydroxy-2-methyl-2-(E)-butenyl 4-diphosphate → Isopentenyl diphosphate + NAD+ + H2O  (cytosol)
   Genes: ispH

34. Pyridoxine 5'-phosphate synthase
   NAD+ + O-Phospho-4-hydroxy-L-threonine + 1-deoxy-D-xylulose 5-phosphate → NADH + 2 H2O + Pyridoxine 5'-phosphate + H+ + CO2 + Phosphate  (cytosol)
   Genes: pdxA and pdxJ

35. pyridoxine 5'-phosphate oxidase (anaerboic
   NAD+ + Pyridoxine 5'-phosphate → H+ + NADH + Pyridoxal 5'-phosphate  (cytosol)
   Genes: NONE

36. D-alanine transaminase
   D-Alanine + Pyridoxal 5'-phosphate → Pyridoxamine 5'-phosphate + Pyruvate  (cytosol)
   Genes: (ltaE) or (glyA)

37. hypothetical enyme
   H2O + Pyridoxamine 5'-phosphate → Pyridoxamine + Phosphate  (cytosol)
   Genes: NONE

38. pyridoxamine kinase, EC 2.7.1.35
   ATP + Pyridoxamine → ADP + Pyridoxamine 5'-phosphate + H+  (cytosol)
   Genes: pdxK

39. pyridoxamine 5'-phosphate oxidase, EC 1.4.3.5
   Pyridoxamine 5'-phosphate + H2O + O2 → Ammonium + Hydrogen peroxide + Pyridoxal 5'-phosphate  (cytosol)
   Genes: pdxH

40. alanine transaminase
   L-Alanine + Pyridoxal 5'-phosphate → Pyridoxamine 5'-phosphate + Pyruvate  (cytosol)
   Genes: (glyA) or (ltaE)

41. Pyridoxal 5-phosphate phosphatase
   Pyridoxal 5'-phosphate + H2O → Phosphate + Pyridoxal  (cytosol)
   Genes: ybhA

42. pyridoxal kinase, EC 2.7.1.35
   ATP + Pyridoxal → H+ + ADP + Pyridoxal 5'-phosphate  (cytosol)
   Genes: (pdxK) or (pdxY)

43. pyridoxine 5'-phosphate oxidase, EC 1.4.3.5
   O2 + Pyridoxine 5'-phosphate → Hydrogen peroxide + Pyridoxal 5'-phosphate  (cytosol)
   Genes: pdxH

44. Pyridoxine 5-phosphate phosphatase
   H2O + Pyridoxine 5'-phosphate → Pyridoxine + Phosphate  (cytosol)
   Genes: NONE

45. pyridoxine kinase, EC 2.7.1.35
   ATP + Pyridoxine → H+ + ADP + Pyridoxine 5'-phosphate  (cytosol)
   Genes: pdxK

46. thiazole phosphate synthesis
   L-Cysteine + 1-deoxy-D-xylulose 5-phosphate + ATP + L-Tyrosine → 4-Methyl-5-(2-phosphoethyl)-thiazole + 4-Hydroxy-benzyl alcohol + H2O + H+ + CO2 + AMP + L-Alanine + Diphosphate  (cytosol)
   Genes: thiI and iscS and thiH and thiG and thiF and thiS

47. thiamine-phosphate diphosphorylase, EC 2.5.1.3
   H+ + 2-Methyl-4-amino-5-hydroxymethylpyrimidine diphosphate + 4-Methyl-5-(2-phosphoethyl)-thiazole → Diphosphate + Thiamin monophosphate  (cytosol)
   Genes: thiE

48. thiamine-phosphate kinase, EC 2.7.4.16
   ATP + Thiamin monophosphate → Thiamine diphosphate + ADP  (cytosol)
   Genes: thiL

49. 2-oxoglutarate decarboxylase, EC 4.1.1.71
   2-Oxoglutarate + H+ + Thiamine diphosphate → CO2 + Succinate semialdehyde-thiamin diphosphate anion  (cytosol)
   Genes: menD

50. 2-succinyl-6-hydroxy-2,4-cyclohexadiene 1-carboxylate synthase
   Isochorismate + Succinate semialdehyde-thiamin diphosphate anion → Thiamine diphosphate + 2-Succinyl-6-hydroxy-2,4-cyclohexadiene-1-carboxylate + Pyruvate  (cytosol)
   Genes: menD

51. O-succinylbenzoate-CoA synthase
   2-Succinyl-6-hydroxy-2,4-cyclohexadiene-1-carboxylate → o-Succinylbenzoate + H2O  (cytosol)
   Genes: menC

52. o-succinylbenzoate-CoA ligase, EC 6.2.1.26
   ATP + o-Succinylbenzoate + CoA → O-Succinylbenzoyl-CoA + Diphosphate + AMP  (cytosol)
   Genes: menE

53. naphthoate synthase, EC 4.1.3.36
   O-Succinylbenzoyl-CoA → 1,4-Dihydroxy-2-naphthoate + CoA  (cytosol)
   Genes: menB

54. thiamin pyrophosphatase, EC 3.6.1.15
   Thiamine diphosphate + H2O → H+ + Phosphate + Thiamin monophosphate  (cytosol)
   Genes: nudJ

55. 8-amino-7-oxononanoate synthase, EC 2.3.1.47
   Pimeloyl-CoA + H+ + L-Alanine ⇌ CO2 + 8-Amino-7-oxononanoate + CoA  (cytosol)
   Genes: bioF

56. adenosylmethionine-8-amino-7-oxononanoate transaminase, EC 2.6.1.62
   8-Amino-7-oxononanoate + S-Adenosyl-L-methionine ⇌ 7,8-Diaminononanoate + S-Adenosyl-4-methylthio-2-oxobutanoate  (cytosol)
   Genes: bioA

57. dethiobiotin synthase, EC 6.3.3.3
   ATP + CO2 + 7,8-Diaminononanoate → Phosphate + 3 H+ + ADP + Dethiobiotin  (cytosol)
   Genes: (bioD) or (bidA)

58. Biotin synthase, EC 2.8.1.6
   Sulfur + Dethiobiotin + S-Adenosyl-L-methionine → 5'-Deoxyadenosine + H+ + L-Methionine + Biotin  (cytosol)
   Genes: bioB

59. 5'-deoxyadenosine nuclosidase
   H2O + 5'-Deoxyadenosine → Adenine + 5'-deoxyribose  (cytosol)
   Genes: mtn

60. gamma-glutamylcysteine synthetase, EC 6.3.2.2
   ATP + L-Glutamate + L-Cysteine → gamma-L-Glutamyl-L-cysteine + Phosphate + H+ + ADP  (cytosol)
   Genes: gshA

61. glutathione synthetase, EC 6.3.2.3
   ATP + Glycine + gamma-L-Glutamyl-L-cysteine → Phosphate + Reduced glutathione + H+ + ADP  (cytosol)
   Genes: gshB

62. formaldehyde glutathione ligase (spontaneous)
   Formaldehyde + Reduced glutathione ⇌ hydroxymethylglutathione  (cytosol)
   Genes: none (spontaneous)

63. formaldehyde dehydrogenase
   NAD+ + hydroxymethylglutathione ⇌ H+ + S-Formylglutathione + NADH  (cytosol)
   Genes: frmA

64. S-Formylglutathione hydralase, EC 3.1.2.12
   H2O + S-Formylglutathione → Formate + Reduced glutathione + H+  (cytosol)
   Genes: (yeiG) or (frmB)

65. glutathione peroxidase
   2 Reduced glutathione + Hydrogen peroxide → Oxidized glutathione + 2 H2O  (cytosol)
   Genes: btuE

66. glutathione oxidoreductase, EC 1.8.1.7
   Oxidized glutathione + H+ + NADPH ⇌ NADP+ + 2 Reduced glutathione  (cytosol)
   Genes: gor

67. Glutamyl-tRNA synthetase, EC 6.1.1.17
   ATP + L-Glutamate + tRNA (Glu) → L-Glutamyl-tRNA(Glu) + Diphosphate + AMP  (cytosol)
   Genes: gltX

68. glutamyl-tRNA reductase
   L-Glutamyl-tRNA(Glu) + H+ + NADPH → NADP+ + L-Glutamate 1-semialdehyde + tRNA (Glu)  (cytosol)
   Genes: hemA

69. glutamate-1-semialdehyde aminotransferase, EC 5.4.3.8
   L-Glutamate 1-semialdehyde ⇌ 5-Amino-4-oxopentanoate  (cytosol)
   Genes: hemL

70. porphobilinogen synthase, EC 4.2.1.24
   2 5-Amino-4-oxopentanoate → 2 H2O + H+ + Porphobilinogen  (cytosol)
   Genes: hemB

71. hydroxymethylbilane synthase, EC 4.3.1.8
   H2O + 4 Porphobilinogen → 4 Ammonium + Hydroxymethylbilane  (cytosol)
   Genes: hemC

72. uroporphyrinogen-III synthase, EC 4.2.1.75
   Hydroxymethylbilane → Uroporphyrinogen III + H2O  (cytosol)
   Genes: hemD

73. uroporphyrinogen methyltransferase, EC 2.1.1.107
   Uroporphyrinogen III + 2 S-Adenosyl-L-methionine → dihydrosirohydrochlorin + 2 S-Adenosyl-L-homocysteine + H+  (cytosol)
   Genes: (hemX) or (cysG)

74. sirohydrochlorin dehydrogenase (NAD)
   dihydrosirohydrochlorin + NAD+ → H+ + sirohydrochlorin + NADH  (cytosol)
   Genes: cysG

75. sirohydrochlorin ferrochetalase
   Fe2+ + sirohydrochlorin → 3 H+ + Siroheme  (cytosol)
   Genes: cysG

76. uroporphyrinogen decarboxylase (uroporphyrinogen III), EC 4.1.1.37
   4 H+ + Uroporphyrinogen III → 4 CO2 + Coproporphyrinogen III  (cytosol)
   Genes: hemE

77. coproporphyrinogen oxidase (O2 required), EC 1.3.3.3
   Coproporphyrinogen III + 2 H+ + O2 → Protoporphyrinogen IX + 2 CO2 + 2 H2O  (cytosol)
   Genes: hemF

78. protoporphyrinogen oxidase (aerobic), EC 1.3.3.4
   Protoporphyrinogen IX + 1.5 O2 → Protoporphyrin + 3 H2O  (cytosol)
   Genes: hemG

79. Ferrochelatase, EC 4.99.1.1
   Fe2+ + Protoporphyrin → 2 H+ + Protoheme  (cytosol)
   Genes: hemH

80. protoporphyrinogen oxidase (anaerobic), EC 1.3.3.4
   3 Fumarate + Protoporphyrinogen IX → 3 Succinate + Protoporphyrin  (cytosol)
   Genes: hemG

81. Oxygen Independent coproporphyrinogen-III oxidase
   Coproporphyrinogen III + 2 S-Adenosyl-L-methionine → Protoporphyrinogen IX + 2 CO2 + 2 L-Methionine + 2 5'-Deoxyadenosine  (cytosol)
   Genes: hemN

82. O-Phospho-4-hydroxy-L-threonine:2-oxoglutarate aminotransferase, EC 2.6.1.52
   L-Glutamate + 2-Oxo-3-hydroxy-4-phosphobutanoate ⇌ 2-Oxoglutarate + O-Phospho-4-hydroxy-L-threonine  (cytosol)
   Genes: serC

83. 4-Hydroxy-L-threonine synthase
   O-Phospho-4-hydroxy-L-threonine + H2O → 4-Hydroxy-L-threonine + Phosphate  (cytosol)
   Genes: thrC

84. 4-amino-2-methyl-5-phosphomethylpyrimidine synthetase
   NAD+ + H2O + 5-amino-1-(5-phospho-D-ribosyl)imidazole → NADH + 2 Formate + 3 H+ + 4-Amino-2-methyl-5-phosphomethylpyrimidine  (cytosol)
   Genes: thiC

85. phosphomethylpyrimidine kinase, EC 2.7.4.7
   ATP + 4-Amino-2-methyl-5-phosphomethylpyrimidine → ADP + 2-Methyl-4-amino-5-hydroxymethylpyrimidine diphosphate  (cytosol)
   Genes: thiD

86. 2-Methyl-4-amino-5-hydroxymethylpyrimidine diphosphatase
   H2O + 2-Methyl-4-amino-5-hydroxymethylpyrimidine diphosphate → H+ + 4-Amino-2-methyl-5-phosphomethylpyrimidine + Phosphate  (cytosol)
   Genes: (cof) or (nudJ)

87. aspartate 1-decarboxylase, EC 4.1.1.11
   H+ + L-Aspartate → CO2 + beta-Alanine  (cytosol)
   Genes: panD

88. pantothenate synthase, EC 6.3.2.1
   ATP + beta-Alanine + (R)-Pantoate → (R)-Pantothenate + H+ + Diphosphate + AMP  (cytosol)
   Genes: panC

89. pantothenate kinase, EC 2.7.1.33
   ATP + (R)-Pantothenate → H+ + ADP + D-4'-Phosphopantothenate  (cytosol)
   Genes: coaA

90. phosphopantothenate-cysteine ligase, EC 6.3.2.5
   L-Cysteine + CTP + D-4'-Phosphopantothenate → CMP + H+ + Diphosphate + N-((R)-4-Phosphopantothenoyl)-L-cysteine  (cytosol)
   Genes: dfp

91. phosphopantothenoylcysteine decarboxylase, EC 4.1.1.36
   H+ + N-((R)-4-Phosphopantothenoyl)-L-cysteine → CO2 + Pantetheine 4'-phosphate  (cytosol)
   Genes: dfp

92. pantetheine-phosphate adenylyltransferase, EC 2.7.7.3
   ATP + H+ + Pantetheine 4'-phosphate → Diphosphate + Dephospho-CoA  (cytosol)
   Genes: coaD

93. dephospho-CoA kinase, EC 2.7.1.24
   ATP + Dephospho-CoA → H+ + ADP + CoA  (cytosol)
   Genes: coaE

94. triphosphoribosyl-dephospho-CoA synthase
   ATP + Dephospho-CoA → Adenine + 2'-(5''-triphosphoribosyl)-3'-dephospho-CoA  (cytosol)
   Genes: citG

95. L-aspartate oxidase
   Ubiquinone-8 + L-Aspartate → H+ + Iminoaspartate + Ubiquinol-8  (cytosol)
   Genes: nadB

96. quinolinate synthase
   Dihydroxyacetone phosphate + Iminoaspartate → 2 H2O + Phosphate + Quinolinate  (cytosol)
   Genes: nadA

97. nicotinate-nucleotide diphosphorylase (carboxylating), EC 2.4.2.19
   Quinolinate + 5-Phospho-alpha-D-ribose 1-diphosphate + 2 H+ → CO2 + Diphosphate + Nicotinate D-ribonucleotide  (cytosol)
   Genes: nadC

98. Nicotinate-nucleotide dimethylbenzimidazole phosphoribosyltransferase
   Nicotinate D-ribonucleotide + 5,6-Dimethylbenzimidazole → N1-(5-Phospho-alpha-D-ribosyl)-5,6-dimethylbenzimidazole + Nicotinate + H+  (cytosol)
   Genes: cobT

99. alpha-ribazole 5-phosphate phosphatase
   N1-(5-Phospho-alpha-D-ribosyl)-5,6-dimethylbenzimidazole + H2O → Phosphate + N1-(alpha-D-ribosyl)-5,6-dimethylbenzimidazole  (cytosol)
   Genes: cobC

100. Adenosylcobalamin 5'-phosphate synthase
   Adenosine-GDP-cobinamide + N1-(alpha-D-ribosyl)-5,6-dimethylbenzimidazole → GMP + Adenosylcobalamin + H+  (cytosol)
   Genes: cobS

101. cob(I)alamin adenosyltransferase, EC 2.5.1.17
   ATP + H+ + Cob(I)alamin ⇌ Inorganic triphosphate + Adenosylcobalamin  (cytosol)
   Genes: (btuR) or (eutT)

102. Cobinamide adenyltransferase, EC 2.5.1.17
   ATP + H+ + Cobinamide ⇌ Inorganic triphosphate + Adenosyl cobinamide  (cytosol)
   Genes: btuR

103. Adenosyl cobinamide kinase
   ATP + Adenosyl cobinamide → H+ + ADP + Adenosyl cobinamide phosphate  (cytosol)
   Genes: cobU

104. Adenosyl cobinamide phosphate guanyltransferase
   H+ + GTP + Adenosyl cobinamide phosphate → Diphosphate + Adenosine-GDP-cobinamide  (cytosol)
   Genes: cobU

105. nicotinic acid mononucleotide pyrophosphorylase, EC 2.4.2.11
   ATP + H2O + Nicotinate + 5-Phospho-alpha-D-ribose 1-diphosphate → ADP + Nicotinate D-ribonucleotide + Diphosphate + Phosphate  (cytosol)
   Genes: pncB

106. L-aspartate oxidase
   L-Aspartate + Menaquinone 8 → H+ + Iminoaspartate + Menaquinol 8  (cytosol)
   Genes: nadB

107. L-aspartate oxidase
   Fumarate + L-Aspartate → H+ + Succinate + Iminoaspartate  (cytosol)
   Genes: nadB

108. L-aspartate oxidase
   L-Aspartate + O2 → H+ + Iminoaspartate + Hydrogen peroxide  (cytosol)
   Genes: nadB

109. Biotin sulfoxide reductase
   NADH + H+ + d-biotin d-sulfoxide → NAD+ + H2O + Biotin  (cytosol)
   Genes: bisC

110. Biotin sulfoxide reductase
   d-biotin d-sulfoxide + H+ + NADPH → H2O + NADP+ + Biotin  (cytosol)
   Genes: bisC

111. 6-carboxyhexanoate-CoA ligase
   ATP + Unnamed7 + CoA → Pimeloyl-CoA + Diphosphate + AMP  (cytosol)
   Genes: bioH

112. Chorismate pyruvate lyase
   chorismate → Pyruvate + 4-Hydroxybenzoate  (cytosol)
   Genes: ubiC

113. 3,4-Dihydroxy-2-butanone-4-phosphate synthase
   D-Ribulose 5-phosphate → 3,4-dihydroxy-2-butanone 4-phosphate + Formate + H+  (cytosol)
   Genes: ribB

114. riboflavin synthase, EC 2.5.1.9
   4-(1-D-Ribitylamino)-5-aminouracil + 3,4-dihydroxy-2-butanone 4-phosphate → 6,7-Dimethyl-8-(1-D-ribityl)lumazine + 2 H2O + Phosphate  (cytosol)
   Genes: ribC

115. riboflavin synthase, EC 2.5.1.9
   2 6,7-Dimethyl-8-(1-D-ribityl)lumazine → Riboflavin + 4-(1-D-Ribitylamino)-5-aminouracil  (cytosol)
   Genes: ribE

116. flavin reductase, EC 1.5.1.30
   Riboflavin + H+ + NADPH → Reduced riboflavin + NADP+  (cytosol)
   Genes: (cysI and cysJ) or (fre)

117. flavin reductase (NAD), EC 1.5.1.30
   Riboflavin + H+ + NADH → NAD+ + Reduced riboflavin  (cytosol)
   Genes: fre

118. riboflavin kinase, EC 2.7.1.26
   ATP + Riboflavin → ADP + FMN + H+  (cytosol)
   Genes: ribF

119. FMN adenylyltransferase, EC 2.7.7.2
   ATP + FMN + H+ → FAD + Diphosphate  (cytosol)
   Genes: ribF

120. FMN reductase
   FMN + H+ + NADH → Reduced FMN + NAD+  (cytosol)
   Genes: (ssuE) or (fre)

121. FMN reductase
   FMN + H+ + NADPH → Reduced FMN + NADP+  (cytosol)
   Genes: (ssuE) or (cysI and cysJ) or (fre)

122. 2,3-dihydroxybenzoylserine hydrolase
   H2O + 2,3-dihydroxybenzoylserine → L-Serine + 2,3-Dihydroxybenzoate  (cytosol)
   Genes: NONE

123. 2,3-dihydro-2,3-dihydroxybenzoate dehydrogenase, EC 1.3.1.28
   2,3-Dihydro-2,3-dihydroxybenzoate + NAD+ ⇌ 2,3-Dihydroxybenzoate + H+ + NADH  (cytosol)
   Genes: entA

124. 2,3-dihydroxybenzoate adenylate synthase, EC 2.7.7.58
   ATP + H+ + 2,3-Dihydroxybenzoate → Diphosphate + (2,3-Dihydroxybenzoyl)adenylate  (cytosol)
   Genes: entE

125. enterochelin synthase
   3 L-seryl-AMP + 3 (2,3-Dihydroxybenzoyl)adenylate → 9 H+ + Enterochelin + 6 AMP  (cytosol)
   Genes: entD

126. (L-seryl)adenylate synthase
   ATP + H+ + L-Serine ⇌ Diphosphate + L-seryl-AMP  (cytosol)
   Genes: entF

127. 1-Deoxy-D-xylulose kinase
   ATP + 1-deoxy-D-xylulose → H+ + ADP + 1-deoxy-D-xylulose 5-phosphate  (cytosol)
   Genes: xylB

128. Erythrose 4-phosphate dehydrogenase
   D-Erythrose 4-phosphate + NAD+ + H2O ⇌ NADH + 2 H+ + 4-Phospho-D-erythronate  (cytosol)
   Genes: (epd) or (yidA)

129. Erythronate 4-phosphate (4per) dehydrogenase
   NAD+ + 4-Phospho-D-erythronate ⇌ H+ + NADH + 2-Oxo-3-hydroxy-4-phosphobutanoate  (cytosol)
   Genes: pdxB

130. FAD reductase
   FAD + H+ + NADH → NAD+ + FADH2  (cytosol)
   Genes: fre

131. FAD reductase
   FAD + H+ + NADPH → NADP+ + FADH2  (cytosol)
   Genes: cysI and cysJ

132. Fe(III) reduction
   2 Fe3+ + FADH2 → FAD + 2 H+ + 2 Fe2+  (cytosol)
   Genes: fre

133. GDP diphosphokinase
   ATP + GDP → H+ + Guanosine 3',5'-bis(diphosphate) + AMP  (cytosol)
   Genes: (relA) or (spoT)

134. guanosine-3',5'-bis(diphosphate) 3'-diphosphatase, EC 3.1.7.2
   H2O + Guanosine 3',5'-bis(diphosphate) → Diphosphate + GDP  (cytosol)
   Genes: spoT

135. glutathione hydralase (periplasmic)
   Reduced glutathione + H2O → Cys-Gly + L-Glutamate  (periplasm)
   Genes: ggt

136. GTP cyclohydrolase I, EC 3.5.4.16
   GTP + H2O → 2-Amino-4-hydroxy-6-(erythro-1,2,3-trihydroxypropyl)dihydropteridine triphosphate + Formate + H+  (cytosol)
   Genes: folE

137. dihydroneopterin triphosphate 2'-epimerase
   2-Amino-4-hydroxy-6-(erythro-1,2,3-trihydroxypropyl)dihydropteridine triphosphate ⇌ dihydromonapterin-triphosphate  (cytosol)
   Genes: folX

138. Dihydroneopterin triphosphate pyrophosphatase
   2-Amino-4-hydroxy-6-(erythro-1,2,3-trihydroxypropyl)dihydropteridine triphosphate + H2O → Diphosphate + Dihydroneopterin monophosphate + H+  (cytosol)
   Genes: (nudB) or (mutT)

139. Dihydroneopterin monophosphate dephosphorylase
   Dihydroneopterin monophosphate + H2O → Dihydroneopterin + Phosphate  (cytosol)
   Genes: NONE

140. dihydroneopterin aldolase
   Dihydroneopterin → 6-hydroxymethyl dihydropterin + Glycolaldehyde  (cytosol)
   Genes: folB

141. 6-hydroxymethyl-dihydropterin pyrophosphokinase
   ATP + 6-hydroxymethyl dihydropterin → 6-hydroxymethyl-dihydropterin pyrophosphate + AMP + H+  (cytosol)
   Genes: folK

142. GTP cyclohydrolase II (25drapp)
   GTP + 3 H2O → 2 H+ + Diphosphate + Formate + 2,5-Diamino-6-(ribosylamino)-4-(3H)-pyrimidinone 5'-phosphate  (cytosol)
   Genes: ribA

143. diaminohydroxyphosphoribosylaminopryrimidine deaminase (25drapp), EC 3.5.4.26
   H+ + H2O + 2,5-Diamino-6-(ribosylamino)-4-(3H)-pyrimidinone 5'-phosphate → 5-Amino-6-(5'-phosphoribosylamino)uracil + Ammonium  (cytosol)
   Genes: ribD

144. 5-amino-6-(5-phosphoribosylamino)uracil reductase, EC 1.1.1.193
   H+ + NADPH + 5-Amino-6-(5'-phosphoribosylamino)uracil → 5-Amino-6-(5'-phosphoribitylamino)uracil + NADP+  (cytosol)
   Genes: ribD

145. pyrimidine phosphatase
   5-Amino-6-(5'-phosphoribitylamino)uracil + H2O → 4-(1-D-Ribitylamino)-5-aminouracil + Phosphate  (cytosol)
   Genes: NONE

146. GTP diphosphokinase, EC 2.7.6.5
   ATP + GTP → H+ + Guanosine 3'-diphosphate 5'-triphosphate + AMP  (cytosol)
   Genes: relA

147. guanosine-5'-triphosphate,3'-diphosphate diphosphatase, EC 3.6.1.40
   H2O + Guanosine 3'-diphosphate 5'-triphosphate → H+ + Phosphate + Guanosine 3',5'-bis(diphosphate)  (cytosol)
   Genes: gpp

148. hydroxyethylthiazole kinase, EC 2.7.1.50
   ATP + 4-Methyl-5-(2-hydroxyethyl)-thiazole → H+ + ADP + 4-Methyl-5-(2-phosphoethyl)-thiazole  (cytosol)
   Genes: thiM

149. hydroxymethylpyrimidine kinase (ATP), EC 2.7.1.49
   ATP + 4-Amino-5-hydroxymethyl-2-methylpyrimidine → H+ + ADP + 4-Amino-2-methyl-5-phosphomethylpyrimidine  (cytosol)
   Genes: (thiD) or (pdxK)

150. isochorismate synthase, EC 5.4.99.6
   chorismate ⇌ Isochorismate  (cytosol)
   Genes: menF

151. isochorismatase, EC 3.3.2.1
   H2O + Isochorismate → 2,3-Dihydro-2,3-dihydroxybenzoate + Pyruvate  (cytosol)
   Genes: entB

152. Isochorismate Synthase
   chorismate → Isochorismate  (cytosol)
   Genes: entC

153. 3-methyl-2-oxobutanoate hydroxymethyltransferase, EC 2.1.2.11
   3-Methyl-2-oxobutanoate + 5,10-Methylenetetrahydrofolate + H2O → 2-Dehydropantoate + 5,6,7,8-Tetrahydrofolate  (cytosol)
   Genes: panB

154. 2-dehydropantoate 2-reductase, EC 1.1.1.169
   H+ + 2-Dehydropantoate + NADPH → (R)-Pantoate + NADP+  (cytosol)
   Genes: (panE) or (ilvC)

155. NAD diphosphatase, EC 3.6.1.22
   NAD+ + H2O → 2 H+ + AMP + NMN  (cytosol)
   Genes: (ligA) or (nudC)

156. nicotinamide-nucleotide adenylyltransferase, EC 2.7.7.1
   ATP + H+ + NMN → NAD+ + Diphosphate  (cytosol)
   Genes: (nadD) or (nadR)

157. nicotinamide-nucleotide amidase, EC 3.5.1.42
   NMN + H2O → Nicotinate D-ribonucleotide + Ammonium  (cytosol)
   Genes: NONE

158. NMN nucleosidase, EC 3.2.2.14
   NMN + H2O → alpha-D-Ribose 5-phosphate + Nicotinamide + H+  (cytosol)
   Genes: NONE

159. nicotinamidase, EC 3.5.1.19
   H2O + Nicotinamide → Ammonium + Nicotinate  (cytosol)
   Genes: pncA

160. NAD kinase, EC 2.7.1.23
   ATP + NAD+ → H+ + ADP + NADP+  (cytosol)
   Genes: nadK

161. NAD nucleosidase, EC 3.2.2.5
   NAD+ + H2O → ADPribose + H+ + Nicotinamide  (cytosol)
   Genes: NONE

162. NADP phosphatase
   NADP+ + H2O → NAD+ + Phosphate  (cytosol)
   Genes: NONE

163. NAD synthase (nh3), EC 6.3.1.5
   ATP + Deamino-NAD+ + Ammonium → NAD+ + H+ + Diphosphate + AMP  (cytosol)
   Genes: nadE

164. thiamine kinase, EC 2.7.1.89
   ATP + Thiamin → H+ + ADP + Thiamin monophosphate  (cytosol)
   Genes: thiK

Genes: cof, nudJ, thrC, mtn, cobU, acpS, acpT, pabC, pabB, pabA, cobS, ltaE, glyA, bioA, ubiE, thiC, bioF, ribD, panD, nadB, bisC, bioB, btuR, eutT, ispE, bioH, ubiC, hemF, hemN, ribB, bioD, bidA, entA, entE, NONE, folA, folM, folC, menA, folB, folP, folX, ispA, ispH, ubiG, nudB, mutT, coaE, panE, ilvC, dxr, dxs, xylB, epd, yidA, entD, fre, cysI, cysJ, frmA, hemH, ribF, ssuE, hemL, relA, spoT, gshA, hemA, gltX, btuE, gor, ggt, gshB, folE, ribA, gpp, ubiA, cyoE, thiM, hemC, thiD, pdxK, folK, menF, entC, entB, idi, ispG, ispF, ispD, panB, ligA, nudC, nadK, nadE, pncB, nadD, nadR, pncA, cobT, nadC, menB, ispB, serC, ubiF, ubiH, ubiD, ubiX, ubiB, menD, panC, pdxH, pdxA, pdxJ, pdxB, coaA, hemB, dfp, hemG, coaD, pdxY, ybhA, nadA, ribC, ribE, cobC, entF, yeiG, frmB, cysG, menE, menC, thiI, iscS, thiH, thiG, thiF, thiS, thiK, thiL, thiE, citG, ispU, hemX, hemD, hemE

Subsystem: Cofactor and Prosthetic Group Biosynthesis